# RNA degradation - Agrobacterium tumefaciens S33
KEGG pathway ata03018
Organism: Agrobacterium tumefaciens S33 (Prokaryotes > Bacteria > Alphaproteobacteria > Agrobacterium)
Genes are placed on KEGG's reference pathway by orthology. The organism may not use every step.
Class: Genetic Information Processing > Folding, sorting and degradation

The correct processing, quality control and turnover of cellular RNA molecules are critical to many aspects in the expression of genetic information. In eukaryotes, two major pathways of mRNA decay exist and both pathways are initiated by poly(A) shortening of the mRNA. In the 5' to 3' pathway, this is followed by decapping which then permits the 5' to 3' exonucleolytic degradation of transcripts. In the 3' to 5' pathway, the exosome, a large multisubunit complex, plays a key role. The exosome exists in archaeal cells, too. In bacteria, endoribonuclease E, a key enzyme involved in RNA decay and processing, organizes a protein complex called degradosome. RNase E or R interacts with the phosphate-dependent exoribonuclease polynucleotide phosphorylase, DEAD-box helicases, and additional factors in the RNA-degrading complex.

Genes:
* AWN88_12010: ribonuclease [K08300; EC 3.1.26.12]
* eno (AWN88_12290): enolase [K01689; EC 4.2.1.11]
* AWN88_20035: polyribonucleotide nucleotidyltransferase [K00962; EC 2.7.7.8]
* AWN88_16600: RNA helicase [K11927; EC 5.6.2.7]
* AWN88_11835: ribonuclease R [K12573; EC 3.1.13.1]
* AWN88_05015: DEAD/DEAH box helicase [K05592; EC 5.6.2.7]
* AWN88_19940: ATP-dependent DNA helicase RecQ [K03654; EC 5.6.2.4]
* AWN88_19020: transcription termination factor Rho [K03628]
* AWN88_11760: MBL fold metallo-hydrolase [K12574; EC 3.1.-.-]
* dnaK (AWN88_20220): molecular chaperone DnaK [K04043]
* groEL (AWN88_23055): molecular chaperone GroEL [K04077; EC 5.6.1.7]
* AWN88_12395: RNA-binding protein hfq [K03666]
* AWN88_25295: RNA degradosome polyphosphate kinase [K00937; EC 2.7.4.1]
* AWN88_21670: UDP-galactose-lipid carrier transferase [K22468; EC 2.7.4.34]
* AWN88_16180: poly(A) polymerase [K00970; EC 2.7.7.19]
